Reactions with no subsystem in Klebsiella pneumoniae PR04
Subsystem of AGORA2 Klebsiella pneumoniae PR04, a genome-scale metabolic model of Klebsiella pneumoniae PR04, version 2.01. It holds 1 reaction.

1. bio1
   0.0030965 10-Formyltetrahydrofolate + 0.0030965 2-Demethylmenaquinone 8 + 0.0030965 5-Methyltetrahydrofolate + 0.0030965 acyl carrier protein + 0.025011 Peptidoglycan polymer (n subunits) + 0.0030965 Adenosylcobalamin + 0.42793 L-alanine + 0.0030965 S-Adenosyl-L-methionine + 0.2467 L-arginine + 0.20083 L-asparagine + 0.20083 L-aspartate + 40.1102 ATP + 0.0030965 calcium(2+) + 0.0030965 Chloride + 0.010648 cardiolipin (tetraoctadecanoyl, n-C18:0) + 0.010648 cardiolipin (14-methyl-hexadecanoyl, anteiso-C17) + 0.010648 cardiolipin (15-methyl-hexadecanoyl, iso-C17) + 0.0030965 Coenzyme A + 0.0030965 Co2+ + 0.025011 core oligosaccharide lipid A + 0.084104 CTP + 0.0030965 Cu2+ + 0.076147 L-cysteine + 0.013649 dATP + 0.01839 dCTP + 0.01839 dGTP + DNA replication + 0.02504 dTDP-L-rhamnose + 0.013649 dTTP + 0.0030965 Flavin adenine dinucleotide oxidized + 0.0030965 Fe2+ + 0.0030965 Fe3+ + 0.21909 L-glutamine + 0.21909 L-glutamate + 0.50987 Glycine + 0.0030965 Reduced glutathione + 0.13541 GTP + 35.5403 Water + 0.079264 L-histidine + 0.2418 L-isoleucine + 0.0030965 potassium + 0.02504 KDO(2)-lipid IV(A) with laurate + 0.37539 L-leucine + 0.28544 L-lysine + 0.1278 L-methionine + 0.0030965 magnesium + 0.0030965 Mn2+ + 0.0030965 Menaquinone 8 + 0.0030965 Nicotinamide adenine dinucleotide + 0.0030965 Nicotinamide adenine dinucleotide phosphate + 0.010648 phosphatidylethanolamine (dioctadecanoyl, n-C18:0) + 0.010648 Phosphatidylethanolamine (14-methyl-hexadecanoyl, anteiso-C17) + 0.010648 Phosphatidylethanolamine (15-methyl-hexadecanoyl, iso-C17) + 0.010648 Phosphatidylglycerol (dioctadecanoyl, n-C18:0) + 0.010648 Phosphatidylglycerol (14-methyl-hexadecanoyl, anteiso-C17) + 0.010648 Phosphatidylglycerol (15-methyl-hexadecanoyl, iso-C17) + 0.15452 L-phenylalanine + 0.0030965 Protoheme + 0.18435 L-proline + Protein biosynthesis + 0.0030965 Putrescine + 0.0030965 Pyridoxal 5-phosphate + 0.0030965 Ubiquinone-8 + 0.0030965 Riboflavin + RNA transcription + 0.17946 L-serine + 0.0030965 Siroheme + 0.0030965 sulfate + 0.0030965 Spermidine + 0.0030965 5,6,7,8-Tetrahydrofolate + 0.0030965 Thiamine diphosphate + 0.21107 L-threonine + 0.047202 L-tryptophan + 0.12068 L-tyrosine + 0.025011 Undecaprenyl diphosphate + 0.090832 UTP + 0.35223 L-valine + 0.0030965 Zinc -> 0.025011 Peptidoglycan polymer (n-1 subunits) + 40 ADP + 0.0030965 apoprotein + Produced biomass + 0.0030965 Cobinamide + 0.0030965 5,6-Dimethylbenzimidazole + 40 proton + 39.9969 hydrogenphosphate + 0.4846 Diphosphate  (cytoplasm)